Transport in Homo sapiens (part 100 of 100)
Subsystem of ecModel (SysBioChalmers/EnzymeConstrained_humanModels), a genome-scale metabolic model of Homo sapiens. It holds 21240 reactions and 2308 genes.
The model file names no subsystems; reactions are grouped by the subsystem or pathway that their identifiers have in BiGG, VMH, KEGG or MetaCyc, so a group may be only a fragment of its pathway.

- 0.000231481 prot_Q9UKU0 [extracellular] + pmet_RE3446X_REV [peroxisome] => 10,11-dihydro-12-epi-LTB4 [peroxisome] + ATP [peroxisome] + CoA [peroxisome]. Long-Chain-Fatty-Acid- Coenzyme A Ligase (reversible) (No5), encoded by ACSL6.
- 0.000231481 prot_Q9ULC5 [extracellular] + pmet_RE3446X_REV [peroxisome] => 10,11-dihydro-12-epi-LTB4 [peroxisome] + ATP [peroxisome] + CoA [peroxisome]. Long-Chain-Fatty-Acid- Coenzyme A Ligase (reversible) (No6), encoded by ACSL5.
- 1.55183e-06 prot_P16152 [extracellular] + pmet_RE3470C_REV [cytosol] => leukotriene B4 [cytosol] + NADP+ [cytosol]. Carbonyl Reductase (NADPH) (reversible) (No1), encoded by CBR1.
- 1.55183e-06 prot_O75828 [extracellular] + pmet_RE3470C_REV [cytosol] => leukotriene B4 [cytosol] + NADP+ [cytosol]. Carbonyl Reductase (NADPH) (reversible) (No2), encoded by CBR3.
- 1.52877e-07 prot_Q08426 [extracellular] + pmet_RE3582X_REV [peroxisome] => 18-COOH-(15E)-dinor-LTE4-CoA [peroxisome]. Dodecenoyl Coenzyme A Isomerase (reversible) (No1), encoded by EHHADH.
- 1.0175e-05 prot_O75521 [extracellular] + pmet_RE3582X_REV [peroxisome] => 18-COOH-(15E)-dinor-LTE4-CoA [peroxisome]. Dodecenoyl Coenzyme A Isomerase (reversible) (No2), encoded by ECI2.
- 0.00574384 prot_P50416 [extracellular] + pmet_C100CPT1_REV [cytosol] => decanoyl-CoA [cytosol] + L-carnitine [cytosol]. Production of Decanoylcarnitine (reversible) (No1), encoded by CPT1A.
- 0.00574384 prot_Q8TCG5 [extracellular] + pmet_C100CPT1_REV [cytosol] => decanoyl-CoA [cytosol] + L-carnitine [cytosol]. Production of Decanoylcarnitine (reversible) (No2), encoded by CPT1C.
- 0.00574384 prot_Q92523 [extracellular] + pmet_C100CPT1_REV [cytosol] => decanoyl-CoA [cytosol] + L-carnitine [cytosol]. Production of Decanoylcarnitine (reversible) (No3), encoded by CPT1B.
- 0.00574384 prot_P50416 [extracellular] + pmet_C101CPT1_REV [cytosol] => L-carnitine [cytosol] + Decenoyl Coenzyme A [cytosol]. Production of Decenoylcarnitine (reversible) (No1), encoded by CPT1A.
- 0.00574384 prot_Q8TCG5 [extracellular] + pmet_C101CPT1_REV [cytosol] => L-carnitine [cytosol] + Decenoyl Coenzyme A [cytosol]. Production of Decenoylcarnitine (reversible) (No2), encoded by CPT1C.
- 0.00574384 prot_Q92523 [extracellular] + pmet_C101CPT1_REV [cytosol] => L-carnitine [cytosol] + Decenoyl Coenzyme A [cytosol]. Production of Decenoylcarnitine (reversible) (No3), encoded by CPT1B.
- 0.00574384 prot_P50416 [extracellular] + pmet_C102CPT1_REV [cytosol] => L-carnitine [cytosol] + Decadienoyl Coenzyme A [cytosol]. Production of Decadienoylcarnitine (reversible) (No1), encoded by CPT1A.
- 0.00574384 prot_Q8TCG5 [extracellular] + pmet_C102CPT1_REV [cytosol] => L-carnitine [cytosol] + Decadienoyl Coenzyme A [cytosol]. Production of Decadienoylcarnitine (reversible) (No2), encoded by CPT1C.
- 0.00574384 prot_Q92523 [extracellular] + pmet_C102CPT1_REV [cytosol] => L-carnitine [cytosol] + Decadienoyl Coenzyme A [cytosol]. Production of Decadienoylcarnitine (reversible) (No3), encoded by CPT1B.
- 0.00574384 prot_P50416 [extracellular] + pmet_C10DCc_REV [cytosol] => L-carnitine [cytosol] + Sebacoyl Coenzyme A [cytosol]. Production of Sebacoylcarnitine (reversible) (No1), encoded by CPT1A.
- 0.00574384 prot_Q8TCG5 [extracellular] + pmet_C10DCc_REV [cytosol] => L-carnitine [cytosol] + Sebacoyl Coenzyme A [cytosol]. Production of Sebacoylcarnitine (reversible) (No2), encoded by CPT1C.
- 0.00574384 prot_Q92523 [extracellular] + pmet_C10DCc_REV [cytosol] => L-carnitine [cytosol] + Sebacoyl Coenzyme A [cytosol]. Production of Sebacoylcarnitine (reversible) (No3), encoded by CPT1B.
- 0.00574384 prot_P50416 [extracellular] + pmet_C10OHc_REV [cytosol] => L-carnitine [cytosol] + (S)-hydroxydecanoyl-CoA [cytosol]. Production of 3-Ohdecanoylcarnitinec (reversible) (No1), encoded by CPT1A.
- 0.00574384 prot_Q8TCG5 [extracellular] + pmet_C10OHc_REV [cytosol] => L-carnitine [cytosol] + (S)-hydroxydecanoyl-CoA [cytosol]. Production of 3-Ohdecanoylcarnitinec (reversible) (No2), encoded by CPT1C.
- 0.00574384 prot_Q92523 [extracellular] + pmet_C10OHc_REV [cytosol] => L-carnitine [cytosol] + (S)-hydroxydecanoyl-CoA [cytosol]. Production of 3-Ohdecanoylcarnitinec (reversible) (No3), encoded by CPT1B.
- 0.00574384 prot_P50416 [extracellular] + pmet_C120CPT1_REV [cytosol] => lauroyl-CoA [cytosol] + L-carnitine [cytosol]. Production of Dodecanoylcarnitine (reversible) (No1), encoded by CPT1A.
- 0.00574384 prot_Q8TCG5 [extracellular] + pmet_C120CPT1_REV [cytosol] => lauroyl-CoA [cytosol] + L-carnitine [cytosol]. Production of Dodecanoylcarnitine (reversible) (No2), encoded by CPT1C.
- 0.00574384 prot_Q92523 [extracellular] + pmet_C120CPT1_REV [cytosol] => lauroyl-CoA [cytosol] + L-carnitine [cytosol]. Production of Dodecanoylcarnitine (reversible) (No3), encoded by CPT1B.
- 0.00574384 prot_P50416 [extracellular] + pmet_C121CPT1_REV [cytosol] => L-carnitine [cytosol] + (2E)-dodecenoyl-CoA [cytosol]. Production of Dodecenoylcarnitine (reversible) (No1), encoded by CPT1A.
- 0.00574384 prot_Q8TCG5 [extracellular] + pmet_C121CPT1_REV [cytosol] => L-carnitine [cytosol] + (2E)-dodecenoyl-CoA [cytosol]. Production of Dodecenoylcarnitine (reversible) (No2), encoded by CPT1C.
- 0.00574384 prot_Q92523 [extracellular] + pmet_C121CPT1_REV [cytosol] => L-carnitine [cytosol] + (2E)-dodecenoyl-CoA [cytosol]. Production of Dodecenoylcarnitine (reversible) (No3), encoded by CPT1B.
- 0.00574384 prot_P50416 [extracellular] + pmet_C12OHc_REV [cytosol] => L-carnitine [cytosol] + (S)-3-hydroxydodecanoyl-CoA [cytosol]. Production of 3-Ohdodecanoylcarnitinec (reversible) (No1), encoded by CPT1A.
- 0.00574384 prot_Q8TCG5 [extracellular] + pmet_C12OHc_REV [cytosol] => L-carnitine [cytosol] + (S)-3-hydroxydodecanoyl-CoA [cytosol]. Production of 3-Ohdodecanoylcarnitinec (reversible) (No2), encoded by CPT1C.
- 0.00574384 prot_Q92523 [extracellular] + pmet_C12OHc_REV [cytosol] => L-carnitine [cytosol] + (S)-3-hydroxydodecanoyl-CoA [cytosol]. Production of 3-Ohdodecanoylcarnitinec (reversible) (No3), encoded by CPT1B.
- 0.00574384 prot_P50416 [extracellular] + pmet_C140CPT1_REV [cytosol] => L-carnitine [cytosol] + myristoyl-CoA [cytosol]. Production of Myristoylcarnitine (reversible) (No1), encoded by CPT1A.
- 0.00574384 prot_Q8TCG5 [extracellular] + pmet_C140CPT1_REV [cytosol] => L-carnitine [cytosol] + myristoyl-CoA [cytosol]. Production of Myristoylcarnitine (reversible) (No2), encoded by CPT1C.
- 0.00574384 prot_Q92523 [extracellular] + pmet_C140CPT1_REV [cytosol] => L-carnitine [cytosol] + myristoyl-CoA [cytosol]. Production of Myristoylcarnitine (reversible) (No3), encoded by CPT1B.
- 0.00574384 prot_P50416 [extracellular] + pmet_C141CPT1_REV [cytosol] => L-carnitine [cytosol] + Tetradecenoyl Coenzyme A [cytosol]. Production of Tetradecenoylcarnitine (reversible) (No1), encoded by CPT1A.
- 0.00574384 prot_Q8TCG5 [extracellular] + pmet_C141CPT1_REV [cytosol] => L-carnitine [cytosol] + Tetradecenoyl Coenzyme A [cytosol]. Production of Tetradecenoylcarnitine (reversible) (No2), encoded by CPT1C.
- 0.00574384 prot_Q92523 [extracellular] + pmet_C141CPT1_REV [cytosol] => L-carnitine [cytosol] + Tetradecenoyl Coenzyme A [cytosol]. Production of Tetradecenoylcarnitine (reversible) (No3), encoded by CPT1B.
- 0.00574384 prot_P50416 [extracellular] + pmet_C141OHc_REV [cytosol] => L-carnitine [cytosol] + 3-Hydroxy Tetradecenoyl-7 Coenzyme A [cytosol]. Production of 3-Hydroxytetradecenoyl Carnitine (reversible) (No1), encoded by CPT1A.
- 0.00574384 prot_Q8TCG5 [extracellular] + pmet_C141OHc_REV [cytosol] => L-carnitine [cytosol] + 3-Hydroxy Tetradecenoyl-7 Coenzyme A [cytosol]. Production of 3-Hydroxytetradecenoyl Carnitine (reversible) (No2), encoded by CPT1C.
- 0.00574384 prot_Q92523 [extracellular] + pmet_C141OHc_REV [cytosol] => L-carnitine [cytosol] + 3-Hydroxy Tetradecenoyl-7 Coenzyme A [cytosol]. Production of 3-Hydroxytetradecenoyl Carnitine (reversible) (No3), encoded by CPT1B.
- 0.00574384 prot_P50416 [extracellular] + pmet_C142CPT1_REV [cytosol] => L-carnitine [cytosol] + Tetradecadienoyl Coenzyme A [cytosol]. Production of Tetradecadienoylcarnitine (reversible) (No1), encoded by CPT1A.
- 0.00574384 prot_Q8TCG5 [extracellular] + pmet_C142CPT1_REV [cytosol] => L-carnitine [cytosol] + Tetradecadienoyl Coenzyme A [cytosol]. Production of Tetradecadienoylcarnitine (reversible) (No2), encoded by CPT1C.
- 0.00574384 prot_Q92523 [extracellular] + pmet_C142CPT1_REV [cytosol] => L-carnitine [cytosol] + Tetradecadienoyl Coenzyme A [cytosol]. Production of Tetradecadienoylcarnitine (reversible) (No3), encoded by CPT1B.
- 0.00574384 prot_P50416 [extracellular] + pmet_C142OHc_REV [cytosol] => L-carnitine [cytosol] + 3-Hydroxy Trans5,8Tetradecadienoyl Coenzyme A [cytosol]. Production of 3-Hydroxytetradeca Dienoyl Carnitine (reversible) (No1), encoded by CPT1A.
- 0.00574384 prot_Q8TCG5 [extracellular] + pmet_C142OHc_REV [cytosol] => L-carnitine [cytosol] + 3-Hydroxy Trans5,8Tetradecadienoyl Coenzyme A [cytosol]. Production of 3-Hydroxytetradeca Dienoyl Carnitine (reversible) (No2), encoded by CPT1C.
- 0.00574384 prot_Q92523 [extracellular] + pmet_C142OHc_REV [cytosol] => L-carnitine [cytosol] + 3-Hydroxy Trans5,8Tetradecadienoyl Coenzyme A [cytosol]. Production of 3-Hydroxytetradeca Dienoyl Carnitine (reversible) (No3), encoded by CPT1B.
- 0.00574384 prot_P50416 [extracellular] + pmet_C14OHc_REV [cytosol] => L-carnitine [cytosol] + (S)-3-hydroxytetradecanoyl-CoA [cytosol]. Production of 3-Hydroxytetradecanoylcarnitine (reversible) (No1), encoded by CPT1A.
- 0.00574384 prot_Q8TCG5 [extracellular] + pmet_C14OHc_REV [cytosol] => L-carnitine [cytosol] + (S)-3-hydroxytetradecanoyl-CoA [cytosol]. Production of 3-Hydroxytetradecanoylcarnitine (reversible) (No2), encoded by CPT1C.
- 0.00574384 prot_Q92523 [extracellular] + pmet_C14OHc_REV [cytosol] => L-carnitine [cytosol] + (S)-3-hydroxytetradecanoyl-CoA [cytosol]. Production of 3-Hydroxytetradecanoylcarnitine (reversible) (No3), encoded by CPT1B.
- 0.00574384 prot_P50416 [extracellular] + pmet_C161OHc_REV [cytosol] => L-carnitine [cytosol] + 3-Hydroxyhexadecenoyl Coenzyme A [cytosol]. Production of 3-Hydroxyhexadecenoylcarnitine (reversible) (No1), encoded by CPT1A.
- 0.00574384 prot_Q8TCG5 [extracellular] + pmet_C161OHc_REV [cytosol] => L-carnitine [cytosol] + 3-Hydroxyhexadecenoyl Coenzyme A [cytosol]. Production of 3-Hydroxyhexadecenoylcarnitine (reversible) (No2), encoded by CPT1C.
- 0.00574384 prot_Q92523 [extracellular] + pmet_C161OHc_REV [cytosol] => L-carnitine [cytosol] + 3-Hydroxyhexadecenoyl Coenzyme A [cytosol]. Production of 3-Hydroxyhexadecenoylcarnitine (reversible) (No3), encoded by CPT1B.
- 0.00574384 prot_P50416 [extracellular] + pmet_C162OHc_REV [cytosol] => L-carnitine [cytosol] + 3-Hydroxy Trans7,10-Hexadecadienoyl Coenzyme A [cytosol]. Production of 3-Hydroxy Hexadecadienoyl Carnitine (reversible) (No1), encoded by CPT1A.
- 0.00574384 prot_Q8TCG5 [extracellular] + pmet_C162OHc_REV [cytosol] => L-carnitine [cytosol] + 3-Hydroxy Trans7,10-Hexadecadienoyl Coenzyme A [cytosol]. Production of 3-Hydroxy Hexadecadienoyl Carnitine (reversible) (No2), encoded by CPT1C.
- 0.00574384 prot_Q92523 [extracellular] + pmet_C162OHc_REV [cytosol] => L-carnitine [cytosol] + 3-Hydroxy Trans7,10-Hexadecadienoyl Coenzyme A [cytosol]. Production of 3-Hydroxy Hexadecadienoyl Carnitine (reversible) (No3), encoded by CPT1B.
- 0.00574384 prot_P50416 [extracellular] + pmet_C16DCc_REV [cytosol] => L-carnitine [cytosol] + Hexadecanedioyl Coenzyme A [cytosol]. Production of Hexadecanedioylcarnitine (reversible) (No1), encoded by CPT1A.
- 0.00574384 prot_Q8TCG5 [extracellular] + pmet_C16DCc_REV [cytosol] => L-carnitine [cytosol] + Hexadecanedioyl Coenzyme A [cytosol]. Production of Hexadecanedioylcarnitine (reversible) (No2), encoded by CPT1C.
- 0.00574384 prot_Q92523 [extracellular] + pmet_C16DCc_REV [cytosol] => L-carnitine [cytosol] + Hexadecanedioyl Coenzyme A [cytosol]. Production of Hexadecanedioylcarnitine (reversible) (No3), encoded by CPT1B.
- 0.00574384 prot_P50416 [extracellular] + pmet_C16OHc_REV [cytosol] => L-carnitine [cytosol] + 3-Hydroxyhexadecanoyl Coenzyme A [cytosol]. Production of 3-Hydroxyhexadecanoylcarnitinec (reversible) (No1), encoded by CPT1A.
- 0.00574384 prot_Q8TCG5 [extracellular] + pmet_C16OHc_REV [cytosol] => L-carnitine [cytosol] + 3-Hydroxyhexadecanoyl Coenzyme A [cytosol]. Production of 3-Hydroxyhexadecanoylcarnitinec (reversible) (No2), encoded by CPT1C.
- 0.00574384 prot_Q92523 [extracellular] + pmet_C16OHc_REV [cytosol] => L-carnitine [cytosol] + 3-Hydroxyhexadecanoyl Coenzyme A [cytosol]. Production of 3-Hydroxyhexadecanoylcarnitinec (reversible) (No3), encoded by CPT1B.
- 0.00574384 prot_P50416 [extracellular] + pmet_C181OHc_REV [cytosol] => L-carnitine [cytosol] + 3-Hydroxyoctadecenoyl Coenzyme A [cytosol]. Production of 3-Hydroxyoctadecenoylcarnitinec (reversible) (No1), encoded by CPT1A.
- 0.00574384 prot_Q8TCG5 [extracellular] + pmet_C181OHc_REV [cytosol] => L-carnitine [cytosol] + 3-Hydroxyoctadecenoyl Coenzyme A [cytosol]. Production of 3-Hydroxyoctadecenoylcarnitinec (reversible) (No2), encoded by CPT1C.
- 0.00574384 prot_Q92523 [extracellular] + pmet_C181OHc_REV [cytosol] => L-carnitine [cytosol] + 3-Hydroxyoctadecenoyl Coenzyme A [cytosol]. Production of 3-Hydroxyoctadecenoylcarnitinec (reversible) (No3), encoded by CPT1B.
- 0.00574384 prot_P50416 [extracellular] + pmet_C182OHc_REV [cytosol] => L-carnitine [cytosol] + 3-Hydroxyoctadecadienoyl Coenzyme A [cytosol]. Production of 3-Hydroxyoctadecadienoylcarnitine (reversible) (No1), encoded by CPT1A.
- 0.00574384 prot_Q8TCG5 [extracellular] + pmet_C182OHc_REV [cytosol] => L-carnitine [cytosol] + 3-Hydroxyoctadecadienoyl Coenzyme A [cytosol]. Production of 3-Hydroxyoctadecadienoylcarnitine (reversible) (No2), encoded by CPT1C.
- 0.00574384 prot_Q92523 [extracellular] + pmet_C182OHc_REV [cytosol] => L-carnitine [cytosol] + 3-Hydroxyoctadecadienoyl Coenzyme A [cytosol]. Production of 3-Hydroxyoctadecadienoylcarnitine (reversible) (No3), encoded by CPT1B.
- 0.00574384 prot_P50416 [extracellular] + pmet_C18OHc_REV [cytosol] => L-carnitine [cytosol] + (S)-3-Hydroxyoctadecanoyl Coenzyme A [cytosol]. Production of 3-Hydroxyoctadecanoylcarnitine (reversible) (No1), encoded by CPT1A.
- 0.00574384 prot_Q8TCG5 [extracellular] + pmet_C18OHc_REV [cytosol] => L-carnitine [cytosol] + (S)-3-Hydroxyoctadecanoyl Coenzyme A [cytosol]. Production of 3-Hydroxyoctadecanoylcarnitine (reversible) (No2), encoded by CPT1C.
- 0.00574384 prot_Q92523 [extracellular] + pmet_C18OHc_REV [cytosol] => L-carnitine [cytosol] + (S)-3-Hydroxyoctadecanoyl Coenzyme A [cytosol]. Production of 3-Hydroxyoctadecanoylcarnitine (reversible) (No3), encoded by CPT1B.
- 0.00574384 prot_P50416 [extracellular] + pmet_C4OHc_REV [cytosol] => L-carnitine [cytosol] + (R)-3-hydroxybutanoyl-CoA [cytosol]. Production of 3-Hydroxybytyryl Carnitinec (reversible) (No1), encoded by CPT1A.
- 0.00574384 prot_Q8TCG5 [extracellular] + pmet_C4OHc_REV [cytosol] => L-carnitine [cytosol] + (R)-3-hydroxybutanoyl-CoA [cytosol]. Production of 3-Hydroxybytyryl Carnitinec (reversible) (No2), encoded by CPT1C.
- 0.00574384 prot_Q92523 [extracellular] + pmet_C4OHc_REV [cytosol] => L-carnitine [cytosol] + (R)-3-hydroxybutanoyl-CoA [cytosol]. Production of 3-Hydroxybytyryl Carnitinec (reversible) (No3), encoded by CPT1B.
- 0.00574384 prot_P50416 [extracellular] + pmet_C50CPT1_REV [cytosol] => L-carnitine [cytosol] + isovaleryl-CoA [cytosol]. Production of Isovalerylcarnitine (reversible) (No1), encoded by CPT1A.
- 0.00574384 prot_Q8TCG5 [extracellular] + pmet_C50CPT1_REV [cytosol] => L-carnitine [cytosol] + isovaleryl-CoA [cytosol]. Production of Isovalerylcarnitine (reversible) (No2), encoded by CPT1C.
- 0.00574384 prot_Q92523 [extracellular] + pmet_C50CPT1_REV [cytosol] => L-carnitine [cytosol] + isovaleryl-CoA [cytosol]. Production of Isovalerylcarnitine (reversible) (No3), encoded by CPT1B.
- 0.00574384 prot_P50416 [extracellular] + pmet_C51CPT1_REV [cytosol] => L-carnitine [cytosol] + tiglyl-CoA [cytosol]. Production of Tiglylcarnitine (reversible) (No1), encoded by CPT1A.
- 0.00574384 prot_Q8TCG5 [extracellular] + pmet_C51CPT1_REV [cytosol] => L-carnitine [cytosol] + tiglyl-CoA [cytosol]. Production of Tiglylcarnitine (reversible) (No2), encoded by CPT1C.
- 0.00574384 prot_Q92523 [extracellular] + pmet_C51CPT1_REV [cytosol] => L-carnitine [cytosol] + tiglyl-CoA [cytosol]. Production of Tiglylcarnitine (reversible) (No3), encoded by CPT1B.
- 0.00574384 prot_P50416 [extracellular] + pmet_C60CPT1_REV [cytosol] => hexanoyl-CoA [cytosol] + L-carnitine [cytosol]. Production of Hexanoylcarnitine (reversible) (No1), encoded by CPT1A.
- 0.00574384 prot_Q8TCG5 [extracellular] + pmet_C60CPT1_REV [cytosol] => hexanoyl-CoA [cytosol] + L-carnitine [cytosol]. Production of Hexanoylcarnitine (reversible) (No2), encoded by CPT1C.
- 0.00574384 prot_Q92523 [extracellular] + pmet_C60CPT1_REV [cytosol] => hexanoyl-CoA [cytosol] + L-carnitine [cytosol]. Production of Hexanoylcarnitine (reversible) (No3), encoded by CPT1B.
- 0.00574384 prot_P50416 [extracellular] + pmet_C6DCc_REV [cytosol] => L-carnitine [cytosol] + Adipoyl Coenzyme A [cytosol]. Production of Adipoylcarnitine (reversible) (No1), encoded by CPT1A.
- 0.00574384 prot_Q8TCG5 [extracellular] + pmet_C6DCc_REV [cytosol] => L-carnitine [cytosol] + Adipoyl Coenzyme A [cytosol]. Production of Adipoylcarnitine (reversible) (No2), encoded by CPT1C.
- 0.00574384 prot_Q92523 [extracellular] + pmet_C6DCc_REV [cytosol] => L-carnitine [cytosol] + Adipoyl Coenzyme A [cytosol]. Production of Adipoylcarnitine (reversible) (No3), encoded by CPT1B.
- 0.00574384 prot_P50416 [extracellular] + pmet_C80CPT1_REV [cytosol] => L-carnitine [cytosol] + octanoyl-CoA [cytosol]. Production of Octanoylcarnitine (reversible) (No1), encoded by CPT1A.
- 0.00574384 prot_Q8TCG5 [extracellular] + pmet_C80CPT1_REV [cytosol] => L-carnitine [cytosol] + octanoyl-CoA [cytosol]. Production of Octanoylcarnitine (reversible) (No2), encoded by CPT1C.
- 0.00574384 prot_Q92523 [extracellular] + pmet_C80CPT1_REV [cytosol] => L-carnitine [cytosol] + octanoyl-CoA [cytosol]. Production of Octanoylcarnitine (reversible) (No3), encoded by CPT1B.
- 0.00574384 prot_P50416 [extracellular] + pmet_C81CPT1_REV [cytosol] => L-carnitine [cytosol] + Octenoyl Coenzyme A [cytosol]. Production of Ocetenoylcarnitine (reversible) (No1), encoded by CPT1A.
- 0.00574384 prot_Q8TCG5 [extracellular] + pmet_C81CPT1_REV [cytosol] => L-carnitine [cytosol] + Octenoyl Coenzyme A [cytosol]. Production of Ocetenoylcarnitine (reversible) (No2), encoded by CPT1C.
- 0.00574384 prot_Q92523 [extracellular] + pmet_C81CPT1_REV [cytosol] => L-carnitine [cytosol] + Octenoyl Coenzyme A [cytosol]. Production of Ocetenoylcarnitine (reversible) (No3), encoded by CPT1B.
- 0.00574384 prot_P50416 [extracellular] + pmet_C8DCc_REV [cytosol] => L-carnitine [cytosol] + Suberyl Coenzyme A [cytosol]. Production of Suberylcarnitine (reversible) (No1), encoded by CPT1A.
- 0.00574384 prot_Q8TCG5 [extracellular] + pmet_C8DCc_REV [cytosol] => L-carnitine [cytosol] + Suberyl Coenzyme A [cytosol]. Production of Suberylcarnitine (reversible) (No2), encoded by CPT1C.
- 0.00574384 prot_Q92523 [extracellular] + pmet_C8DCc_REV [cytosol] => L-carnitine [cytosol] + Suberyl Coenzyme A [cytosol]. Production of Suberylcarnitine (reversible) (No3), encoded by CPT1B.
- 0.00574384 prot_P50416 [extracellular] + pmet_FAOXC12DCc_REV [cytosol] => L-carnitine [cytosol] + Dodecanedioyl Coenzyme A [cytosol]. Formation of Dodecanedioyl Carnitine (reversible) (No1), encoded by CPT1A.
- 0.00574384 prot_Q8TCG5 [extracellular] + pmet_FAOXC12DCc_REV [cytosol] => L-carnitine [cytosol] + Dodecanedioyl Coenzyme A [cytosol]. Formation of Dodecanedioyl Carnitine (reversible) (No2), encoded by CPT1C.
- 0.00574384 prot_Q92523 [extracellular] + pmet_FAOXC12DCc_REV [cytosol] => L-carnitine [cytosol] + Dodecanedioyl Coenzyme A [cytosol]. Formation of Dodecanedioyl Carnitine (reversible) (No3), encoded by CPT1B.
- 0.00574384 prot_P50416 [extracellular] + pmet_FAOXC3DC_REV [cytosol] => L-carnitine [cytosol] + malonyl-CoA [cytosol]. Malonylcoa->Malonylcarnitine (reversible) (No1), encoded by CPT1A.
- 0.00574384 prot_Q8TCG5 [extracellular] + pmet_FAOXC3DC_REV [cytosol] => L-carnitine [cytosol] + malonyl-CoA [cytosol]. Malonylcoa->Malonylcarnitine (reversible) (No2), encoded by CPT1C.
- 0.00574384 prot_Q92523 [extracellular] + pmet_FAOXC3DC_REV [cytosol] => L-carnitine [cytosol] + malonyl-CoA [cytosol]. Malonylcoa->Malonylcarnitine (reversible) (No3), encoded by CPT1B.
- 0.00574384 prot_P50416 [extracellular] + pmet_FAOXC4C4DCc_REV [cytosol] => L-carnitine [cytosol] + succinyl-CoA [cytosol]. Succ->C4Dcc (reversible) (No1), encoded by CPT1A.
- 0.00574384 prot_Q8TCG5 [extracellular] + pmet_FAOXC4C4DCc_REV [cytosol] => L-carnitine [cytosol] + succinyl-CoA [cytosol]. Succ->C4Dcc (reversible) (No2), encoded by CPT1C.
- 0.00574384 prot_Q92523 [extracellular] + pmet_FAOXC4C4DCc_REV [cytosol] => L-carnitine [cytosol] + succinyl-CoA [cytosol]. Succ->C4Dcc (reversible) (No3), encoded by CPT1B.
- 0.00574384 prot_P50416 [extracellular] + pmet_FAOXC5C5DCc_REV [cytosol] => H+ [cytosol] + L-carnitine [cytosol] + glutaryl-CoA [cytosol]. Production of Glutaryl Carnitine (reversible) (No1), encoded by CPT1A.
- 0.00574384 prot_Q8TCG5 [extracellular] + pmet_FAOXC5C5DCc_REV [cytosol] => H+ [cytosol] + L-carnitine [cytosol] + glutaryl-CoA [cytosol]. Production of Glutaryl Carnitine (reversible) (No2), encoded by CPT1C.
- 0.00574384 prot_Q92523 [extracellular] + pmet_FAOXC5C5DCc_REV [cytosol] => H+ [cytosol] + L-carnitine [cytosol] + glutaryl-CoA [cytosol]. Production of Glutaryl Carnitine (reversible) (No3), encoded by CPT1B.
- 0.00574384 prot_P50416 [extracellular] + pmet_FAOXC5OHc_REV [cytosol] => L-carnitine [cytosol] + 3-Hydroxyisovaleryl Coenzyme A [cytosol]. (3-Hydroxyisovalerylcoa->3-Hydroxyisovalerylcarnitine) (reversible) (No1), encoded by CPT1A.
- 0.00574384 prot_Q8TCG5 [extracellular] + pmet_FAOXC5OHc_REV [cytosol] => L-carnitine [cytosol] + 3-Hydroxyisovaleryl Coenzyme A [cytosol]. (3-Hydroxyisovalerylcoa->3-Hydroxyisovalerylcarnitine) (reversible) (No2), encoded by CPT1C.
- 0.00574384 prot_Q92523 [extracellular] + pmet_FAOXC5OHc_REV [cytosol] => L-carnitine [cytosol] + 3-Hydroxyisovaleryl Coenzyme A [cytosol]. (3-Hydroxyisovalerylcoa->3-Hydroxyisovalerylcarnitine) (reversible) (No3), encoded by CPT1B.
- 0.00574384 prot_P50416 [extracellular] + pmet_OCD11COACPT1_REV [cytosol] => L-carnitine [cytosol] + 11-Octadecenoyl Coenzyme A [cytosol]. Transport of 11-Octadecenoyl Carnitine into the Mitochondrial Matrix (reversible) (No1), encoded by CPT1A.
- 0.00574384 prot_Q8TCG5 [extracellular] + pmet_OCD11COACPT1_REV [cytosol] => L-carnitine [cytosol] + 11-Octadecenoyl Coenzyme A [cytosol]. Transport of 11-Octadecenoyl Carnitine into the Mitochondrial Matrix (reversible) (No2), encoded by CPT1C.
- 0.00574384 prot_Q92523 [extracellular] + pmet_OCD11COACPT1_REV [cytosol] => L-carnitine [cytosol] + 11-Octadecenoyl Coenzyme A [cytosol]. Transport of 11-Octadecenoyl Carnitine into the Mitochondrial Matrix (reversible) (No3), encoded by CPT1B.
- 0.00574384 prot_P50416 [extracellular] + pmet_OCTDECCPT1_REV [cytosol] => L-carnitine [cytosol] + Octadecenoyl Coenzyme A [cytosol]. Transport of Octadecenoyl Coenzyme A into Mitochondrial Matrix (reversible) (No1), encoded by CPT1A.
- 0.00574384 prot_Q8TCG5 [extracellular] + pmet_OCTDECCPT1_REV [cytosol] => L-carnitine [cytosol] + Octadecenoyl Coenzyme A [cytosol]. Transport of Octadecenoyl Coenzyme A into Mitochondrial Matrix (reversible) (No2), encoded by CPT1C.
- 0.00574384 prot_Q92523 [extracellular] + pmet_OCTDECCPT1_REV [cytosol] => L-carnitine [cytosol] + Octadecenoyl Coenzyme A [cytosol]. Transport of Octadecenoyl Coenzyme A into Mitochondrial Matrix (reversible) (No3), encoded by CPT1B.
- 4.48029e-06 prot_Q96KP4 [extracellular] + pmet_ALAALACNc_REV [cytosol] => H2O [cytosol] + D-Alanyl-D-Alanine [cytosol]. Hydrolysis of Alanylalanine (reversible) (No1), encoded by CNDP2.
- 2.01288e-06 prot_Q96KN2 [extracellular] + pmet_ALAALACNc_REV [cytosol] => H2O [cytosol] + D-Alanyl-D-Alanine [cytosol]. Hydrolysis of Alanylalanine (reversible) (No2), encoded by CNDP1.
- 4.48029e-06 prot_Q96KP4 [extracellular] + pmet_GLYGLYCNc_REV [cytosol] => H2O [cytosol] + Glycyl-Glycine [cytosol]. Hydrolysis of Glycylycine for Uptake (reversible) (No1), encoded by CNDP2.
- 2.01288e-06 prot_Q96KN2 [extracellular] + pmet_GLYGLYCNc_REV [cytosol] => H2O [cytosol] + Glycyl-Glycine [cytosol]. Hydrolysis of Glycylycine for Uptake (reversible) (No2), encoded by CNDP1.
- 1.98413e-07 prot_P16444 [extracellular] + pmet_GLYLEUHYDROc_REV [cytosol] => H2O [cytosol] + Glycylleucine [cytosol]. Hydrolysis of Glycylleucine (reversible) (No1), encoded by DPEP1.
- 4.48029e-06 prot_Q96KP4 [extracellular] + pmet_GLYLEUHYDROc_REV [cytosol] => H2O [cytosol] + Glycylleucine [cytosol]. Hydrolysis of Glycylleucine (reversible) (No2), encoded by CNDP2.
- 2.47192e-06 prot_Q8TD30 [extracellular] + pmet_VANILPYRc_REV [cytosol] => 3-O-methyldopa [cytosol] + AKG [cytosol]. Formation of Vanilpyruvic Acid from Vanilalanine (reversible) (No1), encoded by GPT2.
- 2.47192e-06 prot_P24298 [extracellular] + pmet_VANILPYRc_REV [cytosol] => 3-O-methyldopa [cytosol] + AKG [cytosol]. Formation of Vanilpyruvic Acid from Vanilalanine (reversible) (No2), encoded by GPT.
- 4.62963e-06 prot_P07195 [extracellular] + pmet_2H3MVc_REV [cytosol] => 2-oxo-3-methylvalerate [cytosol] + H+ [cytosol] + NADH [cytosol]. Formation of 2-Hydroxy-3-Methyl-Valerate (reversible) (No1), encoded by LDHB.
- 4.62963e-06 prot_P00338 [extracellular] + pmet_2H3MVc_REV [cytosol] => 2-oxo-3-methylvalerate [cytosol] + H+ [cytosol] + NADH [cytosol]. Formation of 2-Hydroxy-3-Methyl-Valerate (reversible) (No2), encoded by LDHA.
- 4.62963e-06 prot_Q8IX04 [extracellular] + pmet_2H3MVc_REV [cytosol] => 2-oxo-3-methylvalerate [cytosol] + H+ [cytosol] + NADH [cytosol]. Formation of 2-Hydroxy-3-Methyl-Valerate (reversible) (No3), encoded by UEVLD.
- 4.62963e-06 prot_P07864 [extracellular] + pmet_2H3MVc_REV [cytosol] => 2-oxo-3-methylvalerate [cytosol] + H+ [cytosol] + NADH [cytosol]. Formation of 2-Hydroxy-3-Methyl-Valerate (reversible) (No4), encoded by LDHC.
- 4.62963e-06 prot_Q6ZMR3 [extracellular] + pmet_2H3MVc_REV [cytosol] => 2-oxo-3-methylvalerate [cytosol] + H+ [cytosol] + NADH [cytosol]. Formation of 2-Hydroxy-3-Methyl-Valerate (reversible) (No5), encoded by LDHAL6A.
- 4.62963e-06 prot_Q9BYZ2 [extracellular] + pmet_2H3MVc_REV [cytosol] => 2-oxo-3-methylvalerate [cytosol] + H+ [cytosol] + NADH [cytosol]. Formation of 2-Hydroxy-3-Methyl-Valerate (reversible) (No6), encoded by LDHAL6B.
- 4.62963e-06 prot_P07195 [extracellular] + pmet_2HIVc_REV [cytosol] => 3-methyl-2-oxobutyrate [cytosol] + H+ [cytosol] + NADH [cytosol]. Formation of 2-Hydroxy-Isovalerate (reversible) (No1), encoded by LDHB.
- 4.62963e-06 prot_P00338 [extracellular] + pmet_2HIVc_REV [cytosol] => 3-methyl-2-oxobutyrate [cytosol] + H+ [cytosol] + NADH [cytosol]. Formation of 2-Hydroxy-Isovalerate (reversible) (No2), encoded by LDHA.
- 4.62963e-06 prot_Q8IX04 [extracellular] + pmet_2HIVc_REV [cytosol] => 3-methyl-2-oxobutyrate [cytosol] + H+ [cytosol] + NADH [cytosol]. Formation of 2-Hydroxy-Isovalerate (reversible) (No3), encoded by UEVLD.
- 4.62963e-06 prot_P07864 [extracellular] + pmet_2HIVc_REV [cytosol] => 3-methyl-2-oxobutyrate [cytosol] + H+ [cytosol] + NADH [cytosol]. Formation of 2-Hydroxy-Isovalerate (reversible) (No4), encoded by LDHC.
- 4.62963e-06 prot_Q6ZMR3 [extracellular] + pmet_2HIVc_REV [cytosol] => 3-methyl-2-oxobutyrate [cytosol] + H+ [cytosol] + NADH [cytosol]. Formation of 2-Hydroxy-Isovalerate (reversible) (No5), encoded by LDHAL6A.
- 4.62963e-06 prot_Q9BYZ2 [extracellular] + pmet_2HIVc_REV [cytosol] => 3-methyl-2-oxobutyrate [cytosol] + H+ [cytosol] + NADH [cytosol]. Formation of 2-Hydroxy-Isovalerate (reversible) (No6), encoded by LDHAL6B.